Phosphotransferase system (PTS) - Staphylococcus aureus subsp. aureus ST228/18412 (MRSA)
KEGG pathway sauv02060
Organism: Staphylococcus aureus subsp. aureus ST228/18412 (MRSA) (Prokaryotes > Bacteria > Bacilli > Staphylococcus)
Derived from the reference map by orthology, which does not show that the pathway is active here.
Class: Environmental Information Processing > Membrane transport

The phosphoenolpyruvate (PEP)-dependent phosphotransferase system (PTS) is a major mechanism used by bacteria for uptake of carbohydrates, particularly hexoses, hexitols, and disaccharides, where the source of energy is from PEP. The PTS consists of two general components, enzyme I (EI) and histidine phosphocarrier protein (HPr), and of membrane-bound sugar specific permeases (enzymes II). Each enzyme II (EII) complex consists of one or two hydrophobic integral membrane domains (domains C and D) and two hydrophilic domains (domains A and B). EII complexes may exist as distinct proteins or as a single multidomain protein. The PTS catalyzes the uptake of carbohydrates and their conversion into their respective phosphoesters during transport. There are four successive phosphoryl transfers in the PTS. Initial autophosphorylation of EI, using PEP as a substrate, is followed by transfer of the phosphoryl group from EI to HPr. EIIA catalyzes the self-phosphoryl transfer from HPr after which the phosphoryl group is transferred to histidine or cysteine residues of EIIB. The sugar is transported through the membrane-bound EIIC and is phosphorylated by the appropriate sugar-specific EIIB.

## Interactions and regulation (reference wiring, genes placed by orthology)
- Key: -> activation, -| inhibition, => induced expression, =| repressed expression, --- binding, -+- dissociation, ..> indirect effect, -/- lost interaction, ... state change.
- D-Glucose is linked to crr (relation type not given)
- crr is linked to D-Glucose 6-phosphate (relation type not given)
- fruB is linked to beta-D-Fructose 1,6-bisphosphate (relation type not given)
- N-Acetyl-D-glucosamine is linked to ptaA (relation type not given)
- ptaA is linked to N-Acetyl-D-glucosamine 6-phosphate (relation type not given)
- Maltose/D-Glucose is linked to the complex of SAI7S6_1001850 [malX] + crr (relation type not given)
- The complex of SAI7S6_1001850 [malX] + crr is linked to Maltose 6'-phosphate/D-Glucose 6-phosphate (relation type not given)
- D-Glucose/D-Glucoside is linked to ptsG/glcB (relation type not given)
- ptsG/glcB is linked to D-Glucose 6-phosphate (relation type not given)
- Sucrose is linked to scrA/SAI7S6_1001420 [scrA] (relation type not given)
- scrA/SAI7S6_1001420 [scrA] is linked to Sucrose 6-phosphate (relation type not given)
- Arbutin/Salicin/Cellobiose is linked to crr (relation type not given)
- crr is linked to Arbutin 6-phosphate/Salicin 6-phosphate/6-Phospho-beta-D-glucosyl-(1,4)-D-glucose (relation type not given)
- alpha,alpha-Trehalose is linked to the complex of treP + crr (relation type not given)
- The complex of treP + crr is linked to alpha,alpha'-Trehalose 6-phosphate (relation type not given)
- N-Acetylmuramate is linked to crr (relation type not given)
- crr is linked to N-Acetylmuramic acid 6-phosphate (relation type not given)
- Galactitol is linked to the complex of gatC + SAI7S6_1001880 [gatA] (relation type not given)
- The complex of gatC + SAI7S6_1001880 [gatA] is linked to Galactitol 1-phosphate (relation type not given)
- Lactose is linked to lacE (relation type not given)
- lacE is linked to Lactose 6'-phosphate (relation type not given)
- Mannitol is linked to mtlA (relation type not given)
- mtlA is linked to D-Mannitol 1-phosphate (relation type not given)
- D-Mannose -> SAI7S6_1019780 [manP] (phosphorylation)
- SAI7S6_1019780 [manP] -> D-Mannose 6-phosphate (phosphorylation)
- Ascorbate is linked to SAI7S6_1002540 [ulaA] (relation type not given)
- SAI7S6_1002540 [ulaA] is linked to L-Ascorbate 6-phosphate (relation type not given)

## Genes
- ptsI (SAI7S6_1007700): Phosphoenolpyruvate-protein phosphotransferase [K08483; EC 2.7.3.9]
- ptsG (SAI7S6_1001390): PTS system glucose-specific EIICBA component [K20118; EC 2.7.1.199]
- glcB (SAI7S6_1018900): PTS family glucose/glucoside (Glc) porter component IIABC [K20118; EC 2.7.1.199]
- crr (SAI7S6_1010290): Glucose-specific phosphotransferase enzyme IIA component [K02777; EC 2.7.1.-]
- ptaA (SAI7S6_1012650): PTS system, N-acetylglucosamine-specific IIABC component [K02804; EC 2.7.1.193]
- SAI7S6_1001850: Putative uncharacterized protein [K02791; EC 2.7.1.199, 2.7.1.208]
- SAI7S6_1001420: PTS system EIIBC component MW0166 [K02810; EC 2.7.1.211]
- scrA (SAI7S6_1017630): PTS system, sucrose-specific IIBC component [K02810; EC 2.7.1.211]
- glvC (SAI7S6_1017150): PTS system, arbutin-like IIBC component [K02750; EC 2.7.1.208, 2.7.1.-]
- treP (SAI7S6_1003480): PTS system trehalose-specific EIIBC component [K02819; EC 2.7.1.201]
- SAI7S6_1019780: PTS family fructose/mannitol porter component IIABC [K25814; EC 2.7.1.191]
- mtlA (SAI7S6_1015930): PTS system mannitol-specific EIICB component [K02800; EC 2.7.1.197]
- lacE (SAI7S6_1016310): PTS system, lactose-specific IIBC component [K02788; EC 2.7.1.207]
- SAI7S6_1001880: Putative uncharacterized protein [K02773; EC 2.7.1.200]
- gatC (SAI7S6_1001890): Probable PTS galactitol-specific enzyme IIC component [K02775]
- SAI7S6_1002540: Putative inner membrane protein [K03475]
- fruA (SAI7S6_1005410): Fructose specific permease [K02770; EC 2.7.1.202]
- fruB (SAI7S6_1005400): Fructose=1-phosphate kinase [K00882; EC 2.7.1.56]
